# Cardiolipin Biosynthesis CL(18:1(9Z)/22:5(4Z,7Z,10Z,13Z,16Z)/18:1(9Z)/22:5(7Z,10Z,13Z,16Z,19Z)) (SMP0094633, PW095654)

Organism: Rattus norvegicus
Category: Metabolic

## Reactions
1. NADH + Dihydroxyacetone phosphate + Hydrogen Ion => NAD + Glycerol 3-phosphate; catalyst: Glycerol-3-phosphate dehydrogenase [NAD(+)], cytoplasmic (Gpd1l)
2. Oleoyl-CoA + Glycerol 3-phosphate => Coenzyme A + LPA(18:1(9Z)/0:0); catalyst: Glycerol-3-phosphate acyltransferase 2, mitochondrial (Gpat2)
3. Osbondoyl-CoA + LPA(18:1(9Z)/0:0) => Coenzyme A + PA(18:1(9Z)/22:5(4Z,7Z,10Z,13Z,16Z)); catalyst: 1-acylglycerol-3-phosphate O-acyltransferase 1
4. Transport: PA(18:1(9Z)/22:5(4Z,7Z,10Z,13Z,16Z)) [Mitochondrial Outer Membrane] => PA(18:1(9Z)/22:5(4Z,7Z,10Z,13Z,16Z)) [Mitochondrial Inner Membrane]
5. Cytidine triphosphate + PA(18:1(9Z)/22:5(4Z,7Z,10Z,13Z,16Z)) => CDP-DG(18:1(9Z)/22:5(4Z,7Z,10Z,13Z,16Z)) + Pyrophosphate; catalyst: Phosphatidate cytidylyltransferase (Cds2); EC 2.7.7.41
6. CDP-DG(18:1(9Z)/22:5(4Z,7Z,10Z,13Z,16Z)) + Glycerol 3-phosphate => Cytidine monophosphate + PGP(18:1(9Z)/22:5(4Z,7Z,10Z,13Z,16Z)); catalyst: CDP-diacylglycerol--glycerol-3-phosphate 3-phosphatidyltransferase (Pgs1); EC 2.7.8.5
7. Water + PGP(18:1(9Z)/22:5(4Z,7Z,10Z,13Z,16Z)) => PG(18:1(9Z)/22:5(4Z,7Z,10Z,13Z,16Z)) + Phosphate; catalyst: Phosphatidylglycerophosphatase and protein-tyrosine phosphatase 1 (Ptpmt1)
8. PG(18:1(9Z)/22:5(4Z,7Z,10Z,13Z,16Z)) + CDP-DG(18:1(9Z)/22:5(7Z,10Z,13Z,16Z,19Z)) => Cytidine monophosphate + CL(18:1(9Z)/22:5(4Z,7Z,10Z,13Z,16Z)/18:1(9Z)/22:5(7Z,10Z,13Z,16Z,19Z)); catalyst: Cardiolipin synthase (CMP-forming) (Crls1)

## Linked pathways
Glycolysis via Dihydroxyacetone phosphate

## Proteins
Phosphatidate cytidylyltransferase (Cds2, G3V8W2); Phosphatidylglycerophosphatase and protein-tyrosine phosphatase 1 (Ptpmt1, G3V7B6); CDP-diacylglycerol--glycerol-3-phosphate 3-phosphatidyltransferase (Pgs1, D4A5W8); Cardiolipin synthase (CMP-forming) (Crls1, Q5U2V5); Glycerol-3-phosphate dehydrogenase [NAD(+)] (Gpd1l, D3ZAP9); Glycerol-3-phosphate acyltransferase 2, mitochondrial (Gpat2, D3ZI76); 1-acylglycerol-3-phosphate O-acyltransferase 1

## Metabolites
CDP-DG(18:1(9Z)/22:5(4Z,7Z,10Z,13Z,16Z)); CDP-DG(18:1(9Z)/22:5(7Z,10Z,13Z,16Z,19Z)); CL(18:1(9Z)/22:5(4Z,7Z,10Z,13Z,16Z)/18:1(9Z)/22:5(7Z,10Z,13Z,16Z,19Z)); Coenzyme A; Cytidine monophosphate; Cytidine triphosphate; Dihydroxyacetone phosphate; Glycerol 3-phosphate; Hydrogen Ion; LPA(18:1(9Z)/0:0); NAD; NADH; Oleoyl-CoA; Osbondoyl-CoA; PA(18:1(9Z)/22:5(4Z,7Z,10Z,13Z,16Z)); PG(18:1(9Z)/22:5(4Z,7Z,10Z,13Z,16Z)); PGP(18:1(9Z)/22:5(4Z,7Z,10Z,13Z,16Z)); Phosphate; Pyrophosphate; Water

## Description
Cardiolipin (CL) is an important component of the inner mitochondrial membrane where it constitutes about 20% of the total lipid composition. It is essential for the optimal function of numerous enzymes that are involved in mitochondrial energy metabolism (Wikipedia). Cardiolipin biosynthesis occurs mainly in the mitochondria, but there also exists an alternative synthesis route for CDP-diacylglycerol that takes place in the endoplasmic reticulum. This second route may supplement this pathway. All membrane-localized enzymes are coloured dark green in the image. First, dihydroxyacetone phosphate (or glycerone phosphate) from glycolysis is used by the cytosolic enzyme glycerol-3-phosphate dehydrogenase [NAD(+)] to synthesize sn-glycerol 3-phosphate. Second, the mitochondrial outer membrane enzyme glycerol-3-phosphate acyltransferase esterifies an acyl-group to the sn-1 position of sn-glycerol 3-phosphate to form 1-acyl-sn-glycerol 3-phosphate (lysophosphatidic acid or LPA). Third, the enzyme 1-acyl-sn-glycerol-3-phosphate acyltransferase converts LPA into phosphatidic acid (PA or 1,2-diacyl-sn-glycerol 3-phosphate) by esterifying an acyl-group to the sn-2 position of the glycerol backbone. PA is then transferred to the inner mitochondrial membrane to continue cardiolipin synthesis. Fourth, magnesium-dependent phosphatidate cytidylyltransferase catalyzes the conversion of PA into CDP-diacylglycerol. Fifth, CDP-diacylglycerol--glycerol-3-phosphate 3-phosphatidyltransferase synthesizes phosphatidylglycerophosphate (PGP). Sixth, phosphatidylglycerophosphatase and protein-tyrosine phosphatase dephosphorylates PGP to form phosphatidylglycerol (PG). Last, cardiolipin synthase catalyzes the synthesis of cardiolipin by transferring a phosphatidyl group from a second CDP-diacylglycerol to PG. It requires a divalent metal cation cofactor.